One subsystem of SRR9220704.asm1 (Gibbons-Lab/2021_microbiome_course_data), a genome-scale metabolic model of an organism or community that the file does not name: 6 reactions and 4 genes.
The model file names no subsystems; reactions are grouped by the subsystem or pathway that their identifiers have in BiGG, VMH, KEGG or MetaCyc, so a group may be only a fragment of its pathway.

1. MECDPDH4E
   2-C-methyl-D-erythritol 2,4-cyclodiphosphate + Reduced ferredoxin + H+ <=> Oxidized ferredoxin + 1-hydroxy-2-methyl-2-(E)-butenyl 4-diphosphate + H2O  (cytosol)
   Genes: k141_141_62

2. 1-hydroxy-2-methyl-2-(E)-butenyl 4-diphosphate reductase (dmpp), EC 1.17.1.2
   1-hydroxy-2-methyl-2-(E)-butenyl 4-diphosphate + H+ + NADPH => Dimethylallyl diphosphate + H2O + NADP+  (cytosol)
   Genes: k141_22_82
   MetaNetX MNXR97525

3. 1-hydroxy-2-methyl-2-(E)-butenyl 4-diphosphate reductase (ipdp), EC 1.17.1.2
   1-hydroxy-2-methyl-2-(E)-butenyl 4-diphosphate + H+ + NADPH => H2O + Isopentenyl diphosphate + NADP+  (cytosol)
   Genes: k141_22_82
   MetaNetX MNXR100810

4. Geranylgeranyltranstransferase, EC 2.5.1.81
   Geranylgeranyl diphosphate + Isopentenyl diphosphate => All trans Pentaprenyl diphosphate + Diphosphate  (cytosol)
   Genes: k141_41_26 or k141_87_36
   Rhea 25694, 25695; KEGG R07475; MetaNetX MNXR100137

5. Trans pentaprenyltranstransferase, EC 2.5.1.-
   Isopentenyl diphosphate + All trans Pentaprenyl diphosphate => All trans Hexaprenyl diphosphate + Diphosphate  (cytosol)
   Genes: k141_87_36
   Rhea 22632, 22633; KEGG R05613; MetaNetX MNXR103150

6. 2C-methyl-D-erythritol 2,4 cyclodiphosphate dehydratase
   2-C-methyl-D-erythritol 2,4-cyclodiphosphate + NADPH => 1-hydroxy-2-methyl-2-(E)-butenyl 4-diphosphate + H2O + NADP+  (cytosol)
   Genes: k141_141_62
   MetaNetX MNXR101451

Subsystem: Terpenoid backbone biosynthesis